Ubiquinone and other terpenoid-quinone biosynthesis in Klebsiella pneumoniae JH1
Subsystem of AGORA2 Klebsiella pneumoniae JH1, a genome-scale metabolic model of Klebsiella pneumoniae JH1, version 2.01. It holds 24 reactions and 19 genes.
Reactions are grouped by the subsystem they have in other AGORA2 strains.

1. oxidoreductase (2OMMBOX), EC 1.14.13.-
   2-Octaprenyl-3-methyl-6-methoxy-1,4-benzoquinone + NADPH + O2 → H2O + NADP+ + 2-Octaprenyl-3-methyl-5-hydroxy-6-methoxy-1,4-benzoquinone  (cytoplasm)
   Genes: 1037890.3.3331_16.peg

2. 3-demethylubiquinone-9 3-o-methyltransferase (DMQMT2), EC 2.1.1.64
   S-Adenosyl-L-methionine + 2-Octaprenyl-3-methyl-5-hydroxy-6-methoxy-1,4-benzoquinone ⇌ S-Adenosyl-L-homocysteine + Ubiquinone-8  (cytoplasm)
   Genes: 1037890.3.1339_11.peg or 1037890.3.1339_11.peg or 1037890.3.4801_11.peg or 1037890.3.4801_11.peg

3. S-adenosylmethione:2-demthylmenaquinone methyltransferase (menaquinone 8) (AMMQT8r)
   2-Demethylmenaquinone 8 + S-Adenosyl-L-methionine ⇌ S-Adenosyl-L-homocysteine + H+ + Menaquinone 8  (cytoplasm)
   Genes: 1037890.3.3255.peg

4. S-adenosylmethione:2-demthylmenaquinole methyltransferase (menaquinone 8) (AMMQLT8), EC 2.1.1.163
   2-Demethylmenaquinol 8 + S-Adenosyl-L-methionine → S-Adenosyl-L-homocysteine + H+ + Menaquinol 8  (cytoplasm)

5. Chorismate pyruvate lyase (CHRPL), EC 4.1.3.40
   chorismate → 4-hydroxybenzoate + Pyruvate  (cytoplasm)
   Genes: 1037890.3.2973_1.peg

6. Hydroxybenzoate octaprenyltransferase (HBZOPT), EC 2.5.1.39
   4-hydroxybenzoate + all-trans-Octaprenyl diphosphate → 3-Octaprenyl-4-hydroxybenzoate + Diphosphate  (cytoplasm)
   Genes: 1037890.3.2972_4.peg

7. Octaprenyl-hydroxybenzoate decarboxylase (OPHBDC), EC 4.1.1.-
   3-Octaprenyl-4-hydroxybenzoate + H+ → 2-Octaprenylphenol + CO2  (cytoplasm)
   Genes: 1037890.3.3264_6.peg or 1037890.3.4725_6.peg

8. R04987 (NOPHMO), EC 1.14.13.-
   2-Octaprenylphenol + H+ + NADPH + O2 → 2-Octaprenyl-6-hydroxyphenol + H2O + NADP+  (cytoplasm)
   Genes: 1037890.3.5.peg

9. 2-octaprenyl-6-hydroxyphenol methylase (OHPHM), EC 2.1.1.222, 2.1.1.64
   2-Octaprenyl-6-hydroxyphenol + S-Adenosyl-L-methionine → 2-Octaprenyl-6-methoxyphenol + S-Adenosyl-L-homocysteine + H+  (cytoplasm)
   Genes: 1037890.3.1339_11.peg or 1037890.3.1339_11.peg or 1037890.3.4801_11.peg or 1037890.3.4801_11.peg

10. 2-octaprenyl-6-methoxyphenol hydroxylase (2OMPHH), EC 1.14.13.-
   2-Octaprenyl-6-methoxyphenol + O2 → 2-Octaprenyl-6-methoxy-1,4-benzoquinone + H2O  (cytoplasm)
   Genes: 1037890.3.6.peg

11. 2-octaprenyl-6-methoxyphenol hydroxylase (anaerobic) (OMPHHX3), EC 1.14.13.-
   2-Octaprenyl-6-methoxyphenol + 2 ATP + 3 H2O + NAD+ → 2-Octaprenyl-6-methoxy-1,4-benzoquinol + 2 ADP + 3 H+ + NADH + 2 phosphate  (cytoplasm)

12. 2-Octaprenyl-6-methoxy-benzoquinol methylase (OMBZLM), EC 2.1.1.201
   2-Octaprenyl-6-methoxy-1,4-benzoquinol + S-Adenosyl-L-methionine → 2-Octaprenyl-3-methyl-6-methoxy- 1,4-benzoquinol + S-Adenosyl-L-homocysteine + H+  (cytoplasm)

13. 2-Octaprenyl-3-methyl-6-methoxy-1,4-benzoquinol hydroxylase (anaerobic) (OMMBLHX3), EC 1.14.13.-
   2-Octaprenyl-3-methyl-6-methoxy- 1,4-benzoquinol + 2 ATP + 3 H2O + NAD+ → 2-Octaprenyl-3-methyl-5-hydroxy-6-methoxy-1,4-benzoquinol + 2 ADP + 3 H+ + NADH + 2 phosphate  (cytoplasm)

14. 3-Dimethylubiquinonol 3-methyltransferase (DMQMT), EC 2.1.1.64
   2-Octaprenyl-3-methyl-5-hydroxy-6-methoxy-1,4-benzoquinol + S-Adenosyl-L-methionine → S-Adenosyl-L-homocysteine + H+ + Ubiquinol-8  (cytoplasm)

15. 2-Octaprenylphenol hydroxylase (anaerobic) (OPHHX3)
   2-Octaprenylphenol + 2 ATP + 3 H2O + NAD+ → 2-Octaprenyl-6-hydroxyphenol + 2 ADP + 3 H+ + NADH + 2 phosphate  (cytoplasm)

16. isochorismate synthase (ICHORS), EC 5.4.99.6
   chorismate ⇌ Isochorismate  (cytoplasm)
   Genes: 1037890.3.1920.peg

17. 2-succinyl-5-enolpyruvyl-6-hydroxy-3-cyclohexene-1-carboxylic-acid synthase (SEPHCHS), EC 2.2.1.9
   2-Oxoglutarate + H+ + Isochorismate → 2-Succinyl-5-enolpyruvyl-6-hydroxy-3-cyclohexene-1-carboxylate + CO2  (cytoplasm)
   Genes: 1037890.3.1921.peg

18. 2-succinyl-6-hydroxy-2,4-cyclohexadiene-1-carboxylate synthase (SHCHCS3), EC 4.2.99.20
   2-Succinyl-5-enolpyruvyl-6-hydroxy-3-cyclohexene-1-carboxylate → 2-Succinyl-6-hydroxy-2,4-cyclohexadiene-1-carboxylate + Pyruvate  (cytoplasm)
   Genes: 1037890.3.1922.peg

19. O-succinylbenzoate-CoA synthase (SUCBZS), EC 4.2.1.-
   2-Succinyl-6-hydroxy-2,4-cyclohexadiene-1-carboxylate → H2O + o-Succinylbenzoate  (cytoplasm)
   Genes: 1037890.3.1924.peg

20. o-succinylbenzoate-CoA ligase (SUCBZL), EC 6.2.1.26
   ATP + CoA + o-Succinylbenzoate → AMP + Diphosphate + O-Succinylbenzoyl-CoA  (cytoplasm)
   Genes: 1037890.3.1925.peg

21. 1,4-dihydroxy-2-naphthoyl-CoA synthase (DHNAS)
   H+ + O-Succinylbenzoyl-CoA → 1,4-Dihydroxy-2-naphthoyl-CoA + H2O  (cytoplasm)
   Genes: JH1_RS0109765

22. 1,4-dihydroxy-2-naphthoyl-CoA hydrolase (NCOAH)
   1,4-Dihydroxy-2-naphthoyl-CoA + H2O → CoA + 1,4-Dihydroxy-2-naphthoate + H+  (cytoplasm)
   Genes: 1037890.3.4396.peg

23. 1,4-dihydroxy-2-naphthoate octaprenyltransferase (DHNAOT)
   1,4-Dihydroxy-2-naphthoate + all-trans-Octaprenyl diphosphate → 2-Demethylmenaquinone 8 + CO2 + H+ + Diphosphate  (cytoplasm)
   Genes: 1037890.3.431.peg

24. naphthoate synthase (NPHS), EC 4.1.3.36
   O-Succinylbenzoyl-CoA → CoA + 1,4-Dihydroxy-2-naphthoate  (cytoplasm)
   Genes: 1037890.3.1923.peg